One subsystem of B_wexlerae (DriesClose/Validation-PaRMMoSaHN), a genome-scale metabolic model of an organism or community that the file does not name: 18 reactions and 1 gene.

reaction | equation | compartment | EC | gene rule | PMID
Tryptamine:oxygen oxidoreductase(deaminating)(flavin-containing) | H2O + O2 + Tryptamine → H2O2 + NH3 + Indoleacetaldehyde | cytosol | 1.4.3.4, 1.4.3.9 | KMAKEL_15475 | -
Tyramine:oxygen oxidoreductase(deaminating)(flavin-containing) | H2O + O2 + Tyramine → H2O2 + NH3 + 4-Hydroxyphenylacetaldehyde | cytosol | 1.4.3.4, 1.4.3.9 | KMAKEL_15475 | -
Aminoacetone:oxygen oxidoreductase(deaminating)(flavin-containing) | H2O + O2 + Aminoacetone → H2O2 + NH3 + 2-Oxopropanal | cytosol | 1.4.3.4, 1.4.3.9 | KMAKEL_15475 | -
4-[(1R)-2-Amino-1-hydroxyethyl]-1,2-benzenediol:oxygen oxidoreductase(deaminating)(flavin-containing) | H2O + O2 + Arterenol → H2O2 + NH3 + 3,4-Dihydroxymandelaldehyde | cytosol | 1.4.3.4, 1.4.3.9 | KMAKEL_15475 | -
Phenethylamine:oxygen oxidoreductase (deaminating) | H2O + O2 + Phenethylamine → H2O2 + NH3 + alpha-Tolualdehyde | cytosol | 1.4.3.4, 1.4.3.9 | KMAKEL_15475 | -
5-Hydroxytryptamine:oxygen oxidoreductase(deaminating)(flavin-containing) | H2O + O2 + Serotonin → H2O2 + NH3 + 5-Hydroxyindoleacetaldehyde | cytosol | 1.4.3.4, 1.4.3.9 | KMAKEL_15475 | -
4-[(1R)-1-Hydroxy-2-(methylamino)ethyl]-1,2-benzenediol:oxygen oxidoreductase(deaminating)(flavin-containing) | H2O + O2 + L-Adrenaline → H2O2 + Methanamine + 3,4-Dihydroxymandelaldehyde | cytosol | 1.4.3.4, 1.4.3.9 | KMAKEL_15475 | -
N-Acetylputrescine:oxygen oxidoreductase(deaminating)(flavin-containing) | H2O + O2 + N-Acetylputrescine → H2O2 + NH3 + N4-Acetylaminobutanal | cytosol | 1.4.3.4, 1.4.3.9 | KMAKEL_15475 | -
4-(2-Aminoethyl)-1,2-benzenediol:oxygen oxidoreductase(deaminating)(flavin-containing) | H2O + O2 + Dopamine → H2O2 + NH3 + Protocatechuatealdehyde | cytosol | 1.4.3.4, 1.4.3.9 | KMAKEL_15475 | -
N-Methylhistamine:oxygen oxidoreductase (deaminating) (copper-containing) | H2O + O2 + 3-Methylhistamine → H2O2 + NH3 + Methylimidazoleacetaldehyde | cytosol | 1.4.3.4, 1.4.3.9 | KMAKEL_15475 | -
3-Methoxytyramine:oxygen oxidoreductase (deaminating) (copper-containing) | H2O + O2 + 3-Methoxytyramine → H2O2 + NH3 + 3-Methoxy-4-hydroxyphenylacetaldehyde | cytosol | 1.4.3.4, 1.4.3.9 | KMAKEL_15475 | -
L-Normetanephrine:oxygen oxidoreductase (deaminating) (copper-containing) | H2O + O2 + L-Normetanephrine → H2O2 + NH3 + 3-Methoxy-4-hydroxyphenylglycolaldehyde | cytosol | 1.4.3.4, 1.4.3.9 | KMAKEL_15475 | -
L-Metanephrine:oxygen oxidoreductase (deaminating) (flavin-containing) | H2O + O2 + L-Metanephrine → H2O2 + Methanamine + 3-Methoxy-4-hydroxyphenylglycolaldehyde | cytosol | 1.4.3.4, 1.4.3.9 | KMAKEL_15475 | -
3-Hydroxykynurenamine:oxygen oxidoreductase(deaminating)(flavin-containing) | O2 + 3-Hydroxykynurenamine → H2O2 + NH3 + Quinoline-4,8-diol | cytosol | 1.4.3.4, 1.4.3.9 | KMAKEL_15475 | -
5-Hydroxykynurenamine:oxygen oxidoreductase(deaminating)(flavin-containing) | O2 + 5-Hydroxykynurenamine → H2O2 + NH3 + Quinoline-4,6-diol | cytosol | 1.4.3.4, 1.4.3.9 | KMAKEL_15475 | -
didemethylcitalopram:oxygen oxidoreductase(deaminating)(flavin-containing) | H2O + O2 + Didemethylcitalopram → H2O2 + NH3 + Citalopram aldehyde | cytosol | 1.4.3.4, 1.4.3.9 | KMAKEL_15475 | -
Citalopram:oxygen oxidoreductase(deaminating)(flavin-containing) | H2O + O2 + Citalopram → H2O2 + Citalopram aldehyde + (CH3)2NH | cytosol | 1.4.3.4, 1.4.3.9 | KMAKEL_15475 | -
Demethylcitalopram:oxygen oxidoreductase(deaminating)(flavin-containing) | H2O + O2 + Demethylcitalopram → H2O2 + Methanamine + Citalopram aldehyde | cytosol | 1.4.3.4, 1.4.3.9 | KMAKEL_15475 | -

Subsystem: L-tryptophan degradation VI (via tryptamine)